L_lactis_NZ9000 (DriesClose/Validation-PaRMMoSaHN): estradiol biosynthesis I (via estrone)
Organism: an organism or community that the file does not name
6 reactions and 2 genes.

reaction | equation | compartment | EC | gene rule | PMID
rxn01692_c0: Estradiol-17beta:NAD+ 17-oxidoreductase | NAD + Estradiol <=> H+ + NADH + Estrone | cytosol | 1.1.1.62 | KDHFCO_00465 or KDHFCO_00495 | -
rxn01693_c0: Estradiol-17beta:NADP+ 17-oxidoreductase | NADP + Estradiol <=> H+ + NADPH + Estrone | cytosol | 1.1.1.62 | KDHFCO_00465 or KDHFCO_00495 | -
rxn03200_c0: Estriol:NAD+ 17-oxidoreductase | NAD + Estriol <=> H+ + NADH + 16alpha-Hydroxyestrone | cytosol | 1.1.1.62 | KDHFCO_00465 or KDHFCO_00495 | -
rxn03201_c0: Estriol:NADP+ 17-oxidoreductase | NADP + Estriol <=> H+ + NADPH + 16alpha-Hydroxyestrone | cytosol | 1.1.1.62 | KDHFCO_00465 or KDHFCO_00495 | -
rxn14007_c0: 11beta,17beta-dihydroxy-4-androsten-3-one:NAD+ 17-oxidoreductase | NAD + 11beta-Hydroxytestosterone <=> H+ + NADH + 4-Androsten-11beta-ol-3,17-dione | cytosol | 1.1.1.62 | KDHFCO_00465 or KDHFCO_00495 | -
rxn14276_c0: 11beta,17beta-dihydroxy-4-androsten-3-one:NADP+ 17-oxidoreductase | NADP + 11beta-Hydroxytestosterone <=> H+ + NADPH + 4-Androsten-11beta-ol-3,17-dione | cytosol | 1.1.1.62 | KDHFCO_00465 or KDHFCO_00495 | -